Path2Models BMID000000142234: Lipoic acid metabolism
Organism: Mannheimia haemolytica M42548
4 reactions and 2 genes.
The model assigns no subsystems; reactions are grouped by the KEGG pathway of their KEGG reaction, so a group may be only a fragment of its pathway. Arrows are two-way because the pipeline did not curate directions.

1. protein N6-(octanoyl)lysine:sulfur sulfurtransferase, EC 2.8.1.8
   2 5'-deoxyadenosine + 2 L-methionine zwitterion + a [lipoyl-carrier protein] N6-lipoyl-L-lysine <-> 2 S-adenosyl-L-methionine + Protein N6-(octanoyl)lysine + 2 a sulfur acceptor  (intracellular)
   Genes: MHH_c04790

2. octanoyl-[acp]:protein N6-octanoyltransferase, EC 2.3.1.181
   apoprotein + octanoyl-[acyl-carrier protein] <-> Protein N6-(octanoyl)lysine + holo-[acyl-carrier protein]  (intracellular)
   Genes: MHH_c04800

3. lipoyl-[acp]:protein N6-lipoyltransferase, EC 2.3.1.181
   holo-[acyl-carrier protein] + a [lipoyl-carrier protein] N6-lipoyl-L-lysine <-> Lipoyl-[acp] + apoprotein  (intracellular)
   Genes: MHH_c04800

4. octanoyl-[acp]:sulfur sulfurtransferase, EC 2.8.1.8
   2 5'-deoxyadenosine + 2 L-methionine zwitterion + Lipoyl-[acp] <-> 2 S-adenosyl-L-methionine + 2 a sulfur acceptor + octanoyl-[acyl-carrier protein]  (intracellular)
   Genes: MHH_c04790

Genes: MHH_c04790, MHH_c04800